28445.10 (emmamglass/ProbioticsAndWomensHealth): Thiamine metabolism
Organism: Mycobacterium intermedium
8 reactions and 9 genes.
The model file names no subsystems; reactions are grouped by the subsystem or pathway that their identifiers have in BiGG, VMH, KEGG or MetaCyc, so a group may be only a fragment of its pathway.
The model names genes by KEGG entries, such as mcx:BN42_20135. These are probably homologs, not this organism's own genes.

1. Hydroxymethylpyrimidine Kinase (Phosphorylating) (rxn28046_c), EC 2.7.1.49
   Toxopyrimidine + ATP <-> ADP + H+ + 4-Amino-5-phosphomethyl-2-methylpyrimidine  (cytosol)
   Genes: mpa:MAP_3912c

2. Hydroxymethylpyrimidine Phosphokinase (rxn28109_c), EC 2.7.4.7
   4-Amino-5-phosphomethyl-2-methylpyrimidine + ATP <-> 4-Amino-2-methyl-5-diphosphomethylpyrimidine + ADP  (cytosol)
   Genes: mpa:MAP_3912c

3. Tmp-Ppase (rxn29006_c), EC 2.5.1.3
   4-Methyl-5--2-phosphoethyl-thiazole + H+ + 4-Amino-2-methyl-5-diphosphomethylpyrimidine <-> PPi + Thiamine phosphate  (cytosol)
   Genes: mcx:BN42_20135

4. ATP:thiamin-phosphate phosphotransferase (rxn38718_c), EC 2.7.4.16
   Thiamine phosphate + ATP -> ADP + TPP  (cytosol)
   Genes: aori:SD37_30020 or pchi:PC41400_04875 or mcv:BN43_40687

5. Thiamin Diphosphate Phosphohydrolase (rxn31790_c), EC 3.6.1.15
   H2O + TPP <-> Phosphate + H+ + Thiamine phosphate  (cytosol)
   Genes: mid:MIP_06101 or psuu:Psuf_007680

6. Rxnqt-4191.D (rxn33098_c), EC 3.1.3.-, 3.1.3.100, 3.1.3.2
   H2O + Thiamine phosphate -> Thiamin + Phosphate + H+  (cytosol)
   Genes: mid:MIP_06101 or psuu:Psuf_007680

7. glycine oxidase (rxn07295_c), EC 1.4.3.19
   Glycine -> Iminoglycine + 2 H+  (cytosol)
   Genes: mmal:CKJ54_22170

8. 1-Deoxy-D-Xylulose-5-Phosphate Synthase (rxn27845_c), EC 2.2.1.7
   Pyruvate + H+ + Glyceraldehyde3-phosphate -> 1-deoxy-D-xylulose5-phosphate + CO2  (cytosol)
   Genes: mtj:J112_14380